Mergem of draft translated to metanetx (mergem v1.1.0) (natJimenez/eukaryo_methods): Transport (part 3 of 19)
Organism: an organism or community that the file does not name
2064 reactions and 381 genes.
The model file names no subsystems; reactions are grouped by the subsystem or pathway that their identifiers have in BiGG, VMH, KEGG or MetaCyc, so a group may be only a fragment of its pathway.

reaction | equation | compartment | EC | gene rule | PMID
MNXR105596: Amino Acid-Polyamine-Organocation (APC) TCDB:2.A.3.8.1 | L-Isoleucine [cytosol] + L-Proline [extracellular] ⇌ L-Isoleucine [extracellular] + L-Proline [cytosol] | several | - | gp___ONE____ZERO____ZERO____SEVEN____SIX____EIGHT____SIX____SIX____SEVEN__ | -
MNXR105623: Y+LAT2 Utilized transport | Sodium [extracellular] + Glycine [extracellular] + L-Proline [cytosol] → Sodium [cytosol] + Glycine [cytosol] + L-Proline [extracellular] | several | - | gp___ONE____ZERO____ZERO____SEVEN____SIX____ZERO____FOUR____ZERO____THREE__ | -
MNXR105744: Y+LAT2 Utilized transport | Glycine [cytosol] + Sodium [extracellular] + L-Proline [extracellular] → Glycine [extracellular] + Sodium [cytosol] + L-Proline [cytosol] | several | - | gp___ONE____ZERO____ZERO____SEVEN____SIX____ZERO____FOUR____ZERO____THREE__ | -
MNXR105635: Y+LAT2 Utilized transport | Sodium [extracellular] + L-Alanine [extracellular] + L-Proline [cytosol] → L-Alanine [cytosol] + Sodium [cytosol] + L-Proline [extracellular] | several | - | gp___ONE____ZERO____ZERO____SEVEN____SIX____ZERO____FOUR____ZERO____THREE__ | -
MNXR105745: Y+LAT2 Utilized transport | L-Alanine [cytosol] + Sodium [extracellular] + L-Proline [extracellular] → L-Alanine [extracellular] + Sodium [cytosol] + L-Proline [cytosol] | several | - | gp___ONE____ZERO____ZERO____SEVEN____SIX____ZERO____FOUR____ZERO____THREE__ | -
MNXR105645: Y+LAT2 Utilized transport | Sodium [extracellular] + L-Glutamine [extracellular] + L-Proline [cytosol] → L-Glutamine [cytosol] + Sodium [cytosol] + L-Proline [extracellular] | several | - | gp___ONE____ZERO____ZERO____SEVEN____SIX____ZERO____FOUR____ZERO____THREE__ | -
MNXR105746: Y+LAT2 Utilized transport | Sodium [extracellular] + L-Glutamine [cytosol] + L-Proline [extracellular] → Sodium [cytosol] + L-Glutamine [extracellular] + L-Proline [cytosol] | several | - | gp___ONE____ZERO____ZERO____SEVEN____SIX____ZERO____FOUR____ZERO____THREE__ | -
MNXR105655: Y+LAT2 Utilized transport | Sodium [extracellular] + L-Proline [cytosol] + L-Serine [extracellular] → Sodium [cytosol] + L-Proline [extracellular] + L-Serine [cytosol] | several | - | gp___ONE____ZERO____ZERO____SEVEN____SIX____ZERO____FOUR____ZERO____THREE__ | -
MNXR105747: Y+LAT2 Utilized transport | Sodium [extracellular] + L-Proline [extracellular] + L-Serine [cytosol] → Sodium [cytosol] + L-Proline [cytosol] + L-Serine [extracellular] | several | - | gp___ONE____ZERO____ZERO____SEVEN____SIX____ZERO____FOUR____ZERO____THREE__ | -
MNXR105668: Y+LAT2 Utilized transport | L-Methionine [extracellular] + Sodium [extracellular] + L-Proline [cytosol] → L-Methionine [cytosol] + Sodium [cytosol] + L-Proline [extracellular] | several | - | gp___ONE____ZERO____ZERO____SEVEN____SIX____ZERO____FOUR____ZERO____THREE__ | -
MNXR105748: Y+LAT2 Utilized transport | L-Methionine [cytosol] + Sodium [extracellular] + L-Proline [extracellular] → L-Methionine [extracellular] + Sodium [cytosol] + L-Proline [cytosol] | several | - | gp___ONE____ZERO____ZERO____SEVEN____SIX____ZERO____FOUR____ZERO____THREE__ | -
MNXR105683: Y+LAT2 Utilized transport | Sodium [extracellular] + L-Proline [cytosol] + L-Tryptophan [extracellular] → Sodium [cytosol] + L-Proline [extracellular] + L-Tryptophan [cytosol] | several | - | gp___ONE____ZERO____ZERO____SEVEN____SIX____ZERO____FOUR____ZERO____THREE__ | -
MNXR105749: Y+LAT2 Utilized transport | Sodium [extracellular] + L-Proline [extracellular] + L-Tryptophan [cytosol] → Sodium [cytosol] + L-Proline [cytosol] + L-Tryptophan [extracellular] | several | - | gp___ONE____ZERO____ZERO____SEVEN____SIX____ZERO____FOUR____ZERO____THREE__ | -
MNXR105698: Y+LAT2 Utilized transport | Sodium [extracellular] + L-Phenylalanine [extracellular] + L-Proline [cytosol] → Sodium [cytosol] + L-Phenylalanine [cytosol] + L-Proline [extracellular] | several | - | gp___ONE____ZERO____ZERO____SEVEN____SIX____ZERO____FOUR____ZERO____THREE__ | -
MNXR105750: Y+LAT2 Utilized transport | L-Proline [extracellular] + Sodium [extracellular] + L-Phenylalanine [cytosol] → L-Phenylalanine [extracellular] + L-Proline [cytosol] + Sodium [cytosol] | several | - | gp___ONE____ZERO____ZERO____SEVEN____SIX____ZERO____FOUR____ZERO____THREE__ | -
MNXR105713: Y+LAT2 Utilized transport | Sodium [extracellular] + L-Proline [cytosol] + L-Tyrosine [extracellular] → Sodium [cytosol] + L-Proline [extracellular] + L-Tyrosine [cytosol] | several | - | gp___ONE____ZERO____ZERO____SEVEN____SIX____ZERO____FOUR____ZERO____THREE__ | -
MNXR105751: Y+LAT2 Utilized transport | Sodium [extracellular] + L-Proline [extracellular] + L-Tyrosine [cytosol] → Sodium [cytosol] + L-Proline [cytosol] + L-Tyrosine [extracellular] | several | - | gp___ONE____ZERO____ZERO____SEVEN____SIX____ZERO____FOUR____ZERO____THREE__ | -
MNXR105725: Y+LAT2 Utilized transport | L-Cysteine [extracellular] + Sodium [extracellular] + L-Proline [cytosol] → L-Cysteine [cytosol] + Sodium [cytosol] + L-Proline [extracellular] | several | - | gp___ONE____ZERO____ZERO____SEVEN____SIX____ZERO____FOUR____ZERO____THREE__ | -
MNXR105752: Y+LAT2 Utilized transport | L-Cysteine [cytosol] + Sodium [extracellular] + L-Proline [extracellular] → Sodium [cytosol] + L-Cysteine [extracellular] + L-Proline [cytosol] | several | - | gp___ONE____ZERO____ZERO____SEVEN____SIX____ZERO____FOUR____ZERO____THREE__ | -
MNXR105765: Y+LAT2 Utilized transport | Sodium [extracellular] + L-Asparagine [extracellular] + L-Proline [cytosol] → Sodium [cytosol] + L-Asparagine [cytosol] + L-Proline [extracellular] | several | - | gp___ONE____ZERO____ZERO____SEVEN____SIX____ZERO____FOUR____ZERO____THREE__ | -
MNXR105754: Y+LAT2 Utilized transport | Sodium [extracellular] + L-Asparagine [cytosol] + L-Proline [extracellular] → Sodium [cytosol] + L-Asparagine [extracellular] + L-Proline [cytosol] | several | - | gp___ONE____ZERO____ZERO____SEVEN____SIX____ZERO____FOUR____ZERO____THREE__ | -
MNXR105779: Y+LAT2 Utilized transport | Sodium [extracellular] + L-Proline [cytosol] + L-Valine [extracellular] → Sodium [cytosol] + L-Proline [extracellular] + L-Valine [cytosol] | several | - | gp___ONE____ZERO____ZERO____SEVEN____SIX____ZERO____FOUR____ZERO____THREE__ | -
MNXR105755: Y+LAT2 Utilized transport | Sodium [extracellular] + L-Proline [extracellular] + L-Valine [cytosol] → Sodium [cytosol] + L-Proline [cytosol] + L-Valine [extracellular] | several | - | gp___ONE____ZERO____ZERO____SEVEN____SIX____ZERO____FOUR____ZERO____THREE__ | -
MNXR105790: Y+LAT2 Utilized transport | Sodium [extracellular] + L-Proline [cytosol] + L-Threonine [extracellular] → Sodium [cytosol] + L-Proline [extracellular] + L-Threonine [cytosol] | several | - | gp___ONE____ZERO____ZERO____SEVEN____SIX____ZERO____FOUR____ZERO____THREE__ | -
MNXR105756: Y+LAT2 Utilized transport | Sodium [extracellular] + L-Proline [extracellular] + L-Threonine [cytosol] → Sodium [cytosol] + L-Proline [cytosol] + L-Threonine [extracellular] | several | - | gp___ONE____ZERO____ZERO____SEVEN____SIX____ZERO____FOUR____ZERO____THREE__ | -
MNXR105804: Y+LAT2 Utilized transport | L-Homoserine [extracellular] + Sodium [extracellular] + L-Proline [cytosol] → L-Homoserine [cytosol] + Sodium [cytosol] + L-Proline [extracellular] | several | - | gp___ONE____ZERO____ZERO____SEVEN____SIX____ZERO____FOUR____ZERO____THREE__ | -
MNXR105757: Y+LAT2 Utilized transport | L-Homoserine [cytosol] + Sodium [extracellular] + L-Proline [extracellular] → L-Homoserine [extracellular] + Sodium [cytosol] + L-Proline [cytosol] | several | - | gp___ONE____ZERO____ZERO____SEVEN____SIX____ZERO____FOUR____ZERO____THREE__ | -
MNXR105819: Y+LAT2 Utilized transport | Sodium [extracellular] + L-Isoleucine [extracellular] + L-Proline [cytosol] → Sodium [cytosol] + L-Isoleucine [cytosol] + L-Proline [extracellular] | several | - | gp___ONE____ZERO____ZERO____SEVEN____SIX____ZERO____FOUR____ZERO____THREE__ | -
MNXR105758: Y+LAT2 Utilized transport | L-Isoleucine [cytosol] + Sodium [extracellular] + L-Proline [extracellular] → L-Isoleucine [extracellular] + Sodium [cytosol] + L-Proline [cytosol] | several | - | gp___ONE____ZERO____ZERO____SEVEN____SIX____ZERO____FOUR____ZERO____THREE__ | -
MNXR105913: Amino Acid-Polyamine-Organocation (APC) TCDB:2.A.3.8.15 | L-Lysine [extracellular] + L-Proline [cytosol] → L-Lysine [cytosol] + L-Proline [extracellular] | several | - | gp___ONE____ZERO____ZERO____SEVEN____FIVE____NINE____SIX____ONE____TWO__ | -
MNXR105873: Y+LAT2 Utilized transport | L-Lysine [cytosol] + Sodium [extracellular] + L-Proline [extracellular] → L-Lysine [extracellular] + L-Proline [cytosol] + Sodium [cytosol] | several | - | gp___ONE____ZERO____ZERO____SEVEN____SIX____ZERO____FOUR____ZERO____THREE__ | -
MNXR105929: Amino Acid-Polyamine-Organocation (APC) TCDB:2.A.3.8.15 | L-Arginine [extracellular] + L-Proline [cytosol] → L-Arginine [cytosol] + L-Proline [extracellular] | several | - | gp___ONE____ZERO____ZERO____SEVEN____FIVE____NINE____SIX____ONE____TWO__ | -
MNXR105874: Y+LAT2 Utilized transport | L-Arginine [cytosol] + L-Proline [extracellular] + Sodium [extracellular] → Sodium [cytosol] + L-Arginine [extracellular] + L-Proline [cytosol] | several | - | gp___ONE____ZERO____ZERO____SEVEN____SIX____ZERO____FOUR____ZERO____THREE__ | -
MNXR105943: Amino Acid-Polyamine-Organocation (APC) TCDB:2.A.3.8.15 | Ornithine [extracellular] + L-Proline [cytosol] → Ornithine [cytosol] + L-Proline [extracellular] | several | - | gp___ONE____ZERO____ZERO____SEVEN____FIVE____NINE____SIX____ONE____TWO__ | -
MNXR105875: Y+LAT2 Utilized transport | Sodium [extracellular] + Ornithine [cytosol] + L-Proline [extracellular] → Sodium [cytosol] + Ornithine [extracellular] + L-Proline [cytosol] | several | - | gp___ONE____ZERO____ZERO____SEVEN____SIX____ZERO____FOUR____ZERO____THREE__ | -
MNXR105975: Amino Acid-Polyamine-Organocation (APC) TCDB:2.A.3.8.15 | L-Citrulline [extracellular] + L-Proline [cytosol] → L-Citrulline [cytosol] + L-Proline [extracellular] | several | - | gp___ONE____ZERO____ZERO____SEVEN____FIVE____NINE____SIX____ONE____TWO__ | -
MNXR105877: Y+LAT2 Utilized transport | L-Citrulline [cytosol] + Sodium [extracellular] + L-Proline [extracellular] → Sodium [cytosol] + L-Citrulline [extracellular] + L-Proline [cytosol] | several | - | gp___ONE____ZERO____ZERO____SEVEN____SIX____ZERO____FOUR____ZERO____THREE__ | -
MNXR96735~: Amino Acid-Polyamine-Organocation (APC) TCDB:2.A.3.3.2 | L-Citrulline [cytosol] ⇌ L-Citrulline [extracellular] | several | - | gp___ONE____ZERO____ZERO____SEVEN____SEVEN____TWO____SIX____ONE____SEVEN__ | -
MNXR105405: Amino Acid-Polyamine-Organocation (APC) TCDB:2.A.3.8.15 | L-Citrulline [cytosol] + Ornithine [extracellular] ⇌ L-Citrulline [extracellular] + Ornithine [cytosol] | several | - | gp___ONE____ZERO____ZERO____SEVEN____FIVE____NINE____SIX____ONE____TWO__ | -
MNXR105609: Y+LAT2 Utilized transport | L-Citrulline [cytosol] + L-Lysine [extracellular] ⇌ L-Citrulline [extracellular] + L-Lysine [cytosol] | several | - | gp___ONE____ZERO____ZERO____SEVEN____SIX____ZERO____FOUR____ZERO____THREE__ | -
MNXR105611: Y+LAT2 Utilized transport | L-Arginine [extracellular] + L-Citrulline [cytosol] ⇌ L-Arginine [cytosol] + L-Citrulline [extracellular] | several | - | gp___ONE____ZERO____ZERO____SEVEN____SIX____ZERO____FOUR____ZERO____THREE__ | -
MNXR95707: Transport of Alanine by y+LAT1 or y+LAT2 with co-transporter of h in small intestine and kidney | L-Alanine [extracellular] + L-Arginine [cytosol] + H+ [extracellular] → L-Alanine [cytosol] + L-Arginine [extracellular] + H+ [cytosol] | several | - | (gp___ONE____ZERO____ZERO____SIX____EIGHT____NINE____THREE____ONE____FIVE__ and gp___ONE____ZERO____ZERO____SEVEN____SIX____ZERO____FOUR____ZERO____THREE__) or (gp___ONE____ZERO____ZERO____SIX____EIGHT____NINE____THREE____ONE____FIVE__ and gp___ONE____ZERO____ZERO____SEVEN____SIX____EIGHT____TWO____FIVE____EIGHT__) | -
MNXR96987: L-alanine/L-cysteine Na-dependent exchange (Cys-L in) | L-Alanine [cytosol] + L-Cysteine [extracellular] + Sodium [extracellular] → L-Alanine [extracellular] + L-Cysteine [cytosol] + Sodium [cytosol] | several | - | gp___ONE____ZERO____ZERO____SIX____EIGHT____NINE____THREE____FIVE____ONE__ or gp___ONE____ZERO____ZERO____SEVEN____SIX____THREE____NINE____ZERO____TWO__ | -
MNXR154529: Alanine Transport by B0At3 | L-Alanine [extracellular] + Chloride [extracellular] + Sodium [extracellular] → L-Alanine [cytosol] + Chloride [cytosol] + Sodium [cytosol] | several | - | gp___ONE____ZERO____ZERO____SEVEN____SIX____TWO____EIGHT____SEVEN____ONE__ or gp___ONE____ZERO____ZERO____SEVEN____SEVEN____TWO____TWO____FIVE____SEVEN__ | -
MNXR97011: Transport of L-Cystine into the cell in exchange for L-Alanine by b0,+AT transporter at the apical surfaces of the membranes of small intestine and renal cells. | L-Alanine [cytosol] + L Cystine [extracellular] → L-Alanine [extracellular] + L Cystine [cytosol] | several | - | gp___ONE____ZERO____ZERO____SEVEN____FIVE____NINE____SIX____ONE____TWO__ or gp___ONE____ZERO____ZERO____SEVEN____SIX____FIVE____EIGHT____EIGHT____SEVEN__ | -
MNXR95683: L-alanine/L-cysteine Na-dependent exchange (Ala-L in) | L-Alanine [extracellular] + L-Cysteine [cytosol] + Sodium [extracellular] → L-Alanine [cytosol] + L-Cysteine [extracellular] + Sodium [cytosol] | several | - | gp___ONE____ZERO____ZERO____SIX____EIGHT____NINE____THREE____FIVE____ONE__ or gp___ONE____ZERO____ZERO____SEVEN____SIX____THREE____NINE____ZERO____TWO__ | -
MNXR100452: G-glutamyltransferase (e) | L-Alanine [cytosol] + Reduced glutathione [cytosol] → Cys Gly [extracellular] + 5 L Glutamyl L alanine [extracellular] | several | - | gp___ONE____ZERO____ZERO____SEVEN____SIX____THREE____EIGHT____ZERO____TWO__ | -
MNXR143124: Gamma-glutamylcyclotransferase | 5 L Glutamyl L alanine [extracellular] → 5-Oxoproline [cytosol] + L-Alanine [cytosol] | several | - | gp___ONE____ZERO____ZERO____SEVEN____SEVEN____FOUR____SIX____SEVEN____NINE__ | -
MNXR102217: Transport of L-Ornithine into the cell in exchange for L-Alanine by b0,+AT transporter at the apical surfaces of the membranes of small intestine and renal cells. | L-Alanine [cytosol] + Ornithine [extracellular] → L-Alanine [extracellular] + Ornithine [cytosol] | several | - | gp___ONE____ZERO____ZERO____SEVEN____FIVE____NINE____SIX____ONE____TWO__ or gp___ONE____ZERO____ZERO____SEVEN____SIX____FIVE____EIGHT____EIGHT____SEVEN__ | -
MNXR95688: L-alanine/L-glutamine Na-dependent exchange (Ala-L in) | Sodium [extracellular] + L-Alanine [extracellular] + L-Glutamine [cytosol] → L-Alanine [cytosol] + L-Glutamine [extracellular] + Sodium [cytosol] | several | - | gp___ONE____ZERO____ZERO____SEVEN____SIX____THREE____NINE____ZERO____TWO__ | -
MNXR104330: L-alanine/L-serine Na-dependent exchange (Ser-L in) | Sodium [extracellular] + L-Alanine [cytosol] + L-Serine [extracellular] → Sodium [cytosol] + L-Alanine [extracellular] + L-Serine [cytosol] | several | - | gp___ONE____ZERO____ZERO____SIX____EIGHT____NINE____THREE____FIVE____ONE__ or gp___ONE____ZERO____ZERO____SEVEN____SIX____THREE____NINE____ZERO____TWO__ | -
MNXR95694: L-alanine/L-serine Na-dependent exchange (Ala-L in) | Sodium [extracellular] + L-Alanine [extracellular] + L-Serine [cytosol] → Sodium [cytosol] + L-Alanine [cytosol] + L-Serine [extracellular] | several | - | gp___ONE____ZERO____ZERO____SIX____EIGHT____NINE____THREE____FIVE____ONE__ or gp___ONE____ZERO____ZERO____SEVEN____SIX____THREE____NINE____ZERO____TWO__ | -
MNXR105516: Amino Acid-Polyamine-Organocation (APC) TCDB:2.A.3.8.1 | L-Alanine [extracellular] + L-Serine [cytosol] ⇌ L-Alanine [cytosol] + L-Serine [extracellular] | several | - | gp___ONE____ZERO____ZERO____SEVEN____SIX____EIGHT____SIX____SIX____SEVEN__ | -
MNXR105517: Amino Acid-Polyamine-Organocation (APC) TCDB:2.A.3.8.1 | L-Alanine [extracellular] + L-Methionine [cytosol] ⇌ L-Alanine [cytosol] + L-Methionine [extracellular] | several | - | gp___ONE____ZERO____ZERO____SEVEN____SIX____EIGHT____SIX____SIX____SEVEN__ | -
MNXR105518: Amino Acid-Polyamine-Organocation (APC) TCDB:2.A.3.8.1 | L-Alanine [extracellular] + L-Tryptophan [cytosol] ⇌ L-Alanine [cytosol] + L-Tryptophan [extracellular] | several | - | gp___ONE____ZERO____ZERO____SEVEN____SIX____EIGHT____SIX____SIX____SEVEN__ | -
MNXR105519: Amino Acid-Polyamine-Organocation (APC) TCDB:2.A.3.8.1 | L-Alanine [extracellular] + L-Phenylalanine [cytosol] ⇌ L-Alanine [cytosol] + L-Phenylalanine [extracellular] | several | - | gp___ONE____ZERO____ZERO____SEVEN____SIX____EIGHT____SIX____SIX____SEVEN__ | -
MNXR105520: Amino Acid-Polyamine-Organocation (APC) TCDB:2.A.3.8.1 | L-Alanine [extracellular] + L-Tyrosine [cytosol] ⇌ L-Alanine [cytosol] + L-Tyrosine [extracellular] | several | - | gp___ONE____ZERO____ZERO____SEVEN____SIX____EIGHT____SIX____SIX____SEVEN__ | -
MNXR105521: Amino Acid-Polyamine-Organocation (APC) TCDB:2.A.3.8.1 | L-Alanine [extracellular] + L-Cysteine [cytosol] ⇌ L-Alanine [cytosol] + L-Cysteine [extracellular] | several | - | gp___ONE____ZERO____ZERO____SEVEN____SIX____EIGHT____SIX____SIX____SEVEN__ | -
MNXR105524: Amino Acid-Polyamine-Organocation (APC) TCDB:2.A.3.8.1 | L-Alanine [extracellular] + L-Asparagine [cytosol] ⇌ L-Alanine [cytosol] + L-Asparagine [extracellular] | several | - | gp___ONE____ZERO____ZERO____SEVEN____SIX____EIGHT____SIX____SIX____SEVEN__ | -
MNXR96061: L-serine/L-asparagine Na-dependent exchange (Asn-L in) | L-Asparagine [extracellular] + Sodium [extracellular] + L-Serine [cytosol] → L-Asparagine [cytosol] + Sodium [cytosol] + L-Serine [extracellular] | several | - | gp___ONE____ZERO____ZERO____SEVEN____SIX____THREE____NINE____ZERO____TWO__ | -
MNXR105512: Amino Acid-Polyamine-Organocation (APC) TCDB:2.A.3.8.1 | L-Asparagine [cytosol] + Glycine [extracellular] ⇌ L-Asparagine [extracellular] + Glycine [cytosol] | several | - | gp___ONE____ZERO____ZERO____SEVEN____SIX____EIGHT____SIX____SIX____SEVEN__ | -
MNXR96057: L-asparagine transport in via sodium symport | Sodium [extracellular] + L-Asparagine [extracellular] → Sodium [cytosol] + L-Asparagine [cytosol] | several | - | gp___ONE____ZERO____ZERO____SEVEN____SIX____NINE____FIVE____ONE____ONE__ or gp___ONE____ZERO____ZERO____SEVEN____FIVE____ONE____ONE____NINE____FOUR__ or gp___ONE____ZERO____ZERO____SIX____EIGHT____NINE____ONE____EIGHT____EIGHT__ or gp___ONE____ZERO____ZERO____SEVEN____SIX____NINE____SEVEN____NINE____FIVE__ or (gp___ONE____ZERO____ZERO____SEVEN____SIX____TWO____TWO____EIGHT____EIGHT__ and gp___ONE____ZERO____ZERO____SEVEN____SEVEN____TWO____TWO____FIVE____SEVEN__) or (gp___ONE____ZERO____ZERO____SEVEN____SIX____TWO____TWO____EIGHT____EIGHT__ and gp___ONE____ZERO____ZERO____SEVEN____SEVEN____TWO____FIVE____FIVE____TWO__) | -
MNXR105535: Amino Acid-Polyamine-Organocation (APC) TCDB:2.A.3.8.1 | L-Asparagine [cytosol] + L-Glutamine [extracellular] ⇌ L-Asparagine [extracellular] + L-Glutamine [cytosol] | several | - | gp___ONE____ZERO____ZERO____SEVEN____SIX____EIGHT____SIX____SIX____SEVEN__ | -
MNXR105546: Amino Acid-Polyamine-Organocation (APC) TCDB:2.A.3.8.1 | L-Asparagine [cytosol] + L-Serine [extracellular] ⇌ L-Asparagine [extracellular] + L-Serine [cytosol] | several | - | gp___ONE____ZERO____ZERO____SEVEN____SIX____EIGHT____SIX____SIX____SEVEN__ | -
MNXR105556: Amino Acid-Polyamine-Organocation (APC) TCDB:2.A.3.8.1 | L-Asparagine [cytosol] + L-Methionine [extracellular] ⇌ L-Asparagine [extracellular] + L-Methionine [cytosol] | several | - | gp___ONE____ZERO____ZERO____SEVEN____SIX____EIGHT____SIX____SIX____SEVEN__ | -
MNXR105566: Amino Acid-Polyamine-Organocation (APC) TCDB:2.A.3.8.1 | L-Asparagine [cytosol] + L-Tryptophan [extracellular] ⇌ L-Asparagine [extracellular] + L-Tryptophan [cytosol] | several | - | gp___ONE____ZERO____ZERO____SEVEN____SIX____EIGHT____SIX____SIX____SEVEN__ | -
MNXR105576: Amino Acid-Polyamine-Organocation (APC) TCDB:2.A.3.8.1 | L-Asparagine [cytosol] + L-Tyrosine [extracellular] ⇌ L-Asparagine [extracellular] + L-Tyrosine [cytosol] | several | - | gp___ONE____ZERO____ZERO____SEVEN____SIX____EIGHT____SIX____SIX____SEVEN__ | -
MNXR105583: Amino Acid-Polyamine-Organocation (APC) TCDB:2.A.3.8.1 | L-Asparagine [cytosol] + L-Cysteine [extracellular] ⇌ L-Asparagine [extracellular] + L-Cysteine [cytosol] | several | - | gp___ONE____ZERO____ZERO____SEVEN____SIX____EIGHT____SIX____SIX____SEVEN__ | -
MNXR105597: Amino Acid-Polyamine-Organocation (APC) TCDB:2.A.3.8.1 | L-Asparagine [extracellular] + L-Valine [cytosol] ⇌ L-Asparagine [cytosol] + L-Valine [extracellular] | several | - | gp___ONE____ZERO____ZERO____SEVEN____SIX____EIGHT____SIX____SIX____SEVEN__ | -
MNXR105598: Amino Acid-Polyamine-Organocation (APC) TCDB:2.A.3.8.1 | L-Asparagine [extracellular] + L-Threonine [cytosol] ⇌ L-Asparagine [cytosol] + L-Threonine [extracellular] | several | - | gp___ONE____ZERO____ZERO____SEVEN____SIX____EIGHT____SIX____SIX____SEVEN__ | -
MNXR105601: Amino Acid-Polyamine-Organocation (APC) TCDB:2.A.3.8.1 | L-Threonine [cytosol] + L-Valine [extracellular] ⇌ L-Threonine [extracellular] + L-Valine [cytosol] | several | - | gp___ONE____ZERO____ZERO____SEVEN____SIX____EIGHT____SIX____SIX____SEVEN__ | -
MNXR105604: Amino Acid-Polyamine-Organocation (APC) TCDB:2.A.3.8.1 | L-Homoserine [cytosol] + L-Threonine [extracellular] ⇌ L-Homoserine [extracellular] + L-Threonine [cytosol] | several | - | gp___ONE____ZERO____ZERO____SEVEN____SIX____EIGHT____SIX____SIX____SEVEN__ | -
MNXR105605: Amino Acid-Polyamine-Organocation (APC) TCDB:2.A.3.8.1 | L-Isoleucine [cytosol] + L-Threonine [extracellular] ⇌ L-Isoleucine [extracellular] + L-Threonine [cytosol] | several | - | gp___ONE____ZERO____ZERO____SEVEN____SIX____EIGHT____SIX____SIX____SEVEN__ | -
MNXR105626: Y+LAT2 Utilized transport | Sodium [extracellular] + Glycine [extracellular] + L-Threonine [cytosol] → Sodium [cytosol] + Glycine [cytosol] + L-Threonine [extracellular] | several | - | gp___ONE____ZERO____ZERO____SEVEN____SIX____ZERO____FOUR____ZERO____THREE__ | -
MNXR105784: Y+LAT2 Utilized transport | Glycine [cytosol] + Sodium [extracellular] + L-Threonine [extracellular] → Glycine [extracellular] + Sodium [cytosol] + L-Threonine [cytosol] | several | - | gp___ONE____ZERO____ZERO____SEVEN____SIX____ZERO____FOUR____ZERO____THREE__ | -
MNXR105671: Y+LAT2 Utilized transport | Sodium [extracellular] + L-Methionine [extracellular] + L-Threonine [cytosol] → Sodium [cytosol] + L-Methionine [cytosol] + L-Threonine [extracellular] | several | - | gp___ONE____ZERO____ZERO____SEVEN____SIX____ZERO____FOUR____ZERO____THREE__ | -
MNXR105785: Y+LAT2 Utilized transport | L-Methionine [cytosol] + Sodium [extracellular] + L-Threonine [extracellular] → L-Methionine [extracellular] + Sodium [cytosol] + L-Threonine [cytosol] | several | - | gp___ONE____ZERO____ZERO____SEVEN____SIX____ZERO____FOUR____ZERO____THREE__ | -
MNXR105686: Y+LAT2 Utilized transport | Sodium [extracellular] + L-Threonine [cytosol] + L-Tryptophan [extracellular] → Sodium [cytosol] + L-Threonine [extracellular] + L-Tryptophan [cytosol] | several | - | gp___ONE____ZERO____ZERO____SEVEN____SIX____ZERO____FOUR____ZERO____THREE__ | -
MNXR105786: Y+LAT2 Utilized transport | Sodium [extracellular] + L-Threonine [extracellular] + L-Tryptophan [cytosol] → Sodium [cytosol] + L-Threonine [cytosol] + L-Tryptophan [extracellular] | several | - | gp___ONE____ZERO____ZERO____SEVEN____SIX____ZERO____FOUR____ZERO____THREE__ | -
MNXR105701: Y+LAT2 Utilized transport | Sodium [extracellular] + L-Phenylalanine [extracellular] + L-Threonine [cytosol] → Sodium [cytosol] + L-Phenylalanine [cytosol] + L-Threonine [extracellular] | several | - | gp___ONE____ZERO____ZERO____SEVEN____SIX____ZERO____FOUR____ZERO____THREE__ | -
MNXR105787: Y+LAT2 Utilized transport | Sodium [extracellular] + L-Phenylalanine [cytosol] + L-Threonine [extracellular] → Sodium [cytosol] + L-Phenylalanine [extracellular] + L-Threonine [cytosol] | several | - | gp___ONE____ZERO____ZERO____SEVEN____SIX____ZERO____FOUR____ZERO____THREE__ | -
MNXR105716: Y+LAT2 Utilized transport | Sodium [extracellular] + L-Threonine [cytosol] + L-Tyrosine [extracellular] → Sodium [cytosol] + L-Threonine [extracellular] + L-Tyrosine [cytosol] | several | - | gp___ONE____ZERO____ZERO____SEVEN____SIX____ZERO____FOUR____ZERO____THREE__ | -
MNXR105788: Y+LAT2 Utilized transport | Sodium [extracellular] + L-Threonine [extracellular] + L-Tyrosine [cytosol] → Sodium [cytosol] + L-Threonine [cytosol] + L-Tyrosine [extracellular] | several | - | gp___ONE____ZERO____ZERO____SEVEN____SIX____ZERO____FOUR____ZERO____THREE__ | -
MNXR105781: Y+LAT2 Utilized transport | Sodium [extracellular] + L-Valine [extracellular] + L-Threonine [cytosol] → L-Threonine [extracellular] + Sodium [cytosol] + L-Valine [cytosol] | several | - | gp___ONE____ZERO____ZERO____SEVEN____SIX____ZERO____FOUR____ZERO____THREE__ | -
MNXR105791: Y+LAT2 Utilized transport | Sodium [extracellular] + L-Threonine [extracellular] + L-Valine [cytosol] → Sodium [cytosol] + L-Threonine [cytosol] + L-Valine [extracellular] | several | - | gp___ONE____ZERO____ZERO____SEVEN____SIX____ZERO____FOUR____ZERO____THREE__ | -
MNXR105807: Y+LAT2 Utilized transport | L-Homoserine [extracellular] + Sodium [extracellular] + L-Threonine [cytosol] → L-Homoserine [cytosol] + Sodium [cytosol] + L-Threonine [extracellular] | several | - | gp___ONE____ZERO____ZERO____SEVEN____SIX____ZERO____FOUR____ZERO____THREE__ | -
MNXR105792: Y+LAT2 Utilized transport | L-Homoserine [cytosol] + Sodium [extracellular] + L-Threonine [extracellular] → L-Homoserine [extracellular] + Sodium [cytosol] + L-Threonine [cytosol] | several | - | gp___ONE____ZERO____ZERO____SEVEN____SIX____ZERO____FOUR____ZERO____THREE__ | -
MNXR105822: Y+LAT2 Utilized transport | L-Isoleucine [extracellular] + Sodium [extracellular] + L-Threonine [cytosol] → L-Isoleucine [cytosol] + Sodium [cytosol] + L-Threonine [extracellular] | several | - | gp___ONE____ZERO____ZERO____SEVEN____SIX____ZERO____FOUR____ZERO____THREE__ | -
MNXR105793: Y+LAT2 Utilized transport | L-Isoleucine [cytosol] + Sodium [extracellular] + L-Threonine [extracellular] → L-Isoleucine [extracellular] + Sodium [cytosol] + L-Threonine [cytosol] | several | - | gp___ONE____ZERO____ZERO____SEVEN____SIX____ZERO____FOUR____ZERO____THREE__ | -
MNXR105916: Amino Acid-Polyamine-Organocation (APC) TCDB:2.A.3.8.15 | L-Lysine [extracellular] + L-Threonine [cytosol] → L-Lysine [cytosol] + L-Threonine [extracellular] | several | - | gp___ONE____ZERO____ZERO____SEVEN____FIVE____NINE____SIX____ONE____TWO__ | -
MNXR105888: Y+LAT2 Utilized transport | L-Lysine [cytosol] + Sodium [extracellular] + L-Threonine [extracellular] → L-Lysine [extracellular] + Sodium [cytosol] + L-Threonine [cytosol] | several | - | gp___ONE____ZERO____ZERO____SEVEN____SIX____ZERO____FOUR____ZERO____THREE__ | -
MNXR105932: Amino Acid-Polyamine-Organocation (APC) TCDB:2.A.3.8.15 | L-Arginine [extracellular] + L-Threonine [cytosol] → L-Arginine [cytosol] + L-Threonine [extracellular] | several | - | gp___ONE____ZERO____ZERO____SEVEN____FIVE____NINE____SIX____ONE____TWO__ | -
MNXR105889: Y+LAT2 Utilized transport | L-Arginine [cytosol] + Sodium [extracellular] + L-Threonine [extracellular] → L-Arginine [extracellular] + Sodium [cytosol] + L-Threonine [cytosol] | several | - | gp___ONE____ZERO____ZERO____SEVEN____SIX____ZERO____FOUR____ZERO____THREE__ | -
MNXR105946: Amino Acid-Polyamine-Organocation (APC) TCDB:2.A.3.8.15 | Ornithine [extracellular] + L-Threonine [cytosol] → Ornithine [cytosol] + L-Threonine [extracellular] | several | - | gp___ONE____ZERO____ZERO____SEVEN____FIVE____NINE____SIX____ONE____TWO__ | -
MNXR105890: Y+LAT2 Utilized transport | Ornithine [cytosol] + Sodium [extracellular] + L-Threonine [extracellular] → Ornithine [extracellular] + Sodium [cytosol] + L-Threonine [cytosol] | several | - | gp___ONE____ZERO____ZERO____SEVEN____SIX____ZERO____FOUR____ZERO____THREE__ | -
MNXR105978: Amino Acid-Polyamine-Organocation (APC) TCDB:2.A.3.8.15 | L-Citrulline [extracellular] + L-Threonine [cytosol] → L-Citrulline [cytosol] + L-Threonine [extracellular] | several | - | gp___ONE____ZERO____ZERO____SEVEN____FIVE____NINE____SIX____ONE____TWO__ | -
MNXR105892: Y+LAT2 Utilized transport | L-Citrulline [cytosol] + Sodium [extracellular] + L-Threonine [extracellular] → L-Citrulline [extracellular] + Sodium [cytosol] + L-Threonine [cytosol] | several | - | gp___ONE____ZERO____ZERO____SEVEN____SIX____ZERO____FOUR____ZERO____THREE__ | -
MNXR104852: Major Facilitator(MFS) TCDB:2.A.1.44.1 | L-Threonine [extracellular] ⇌ L-Threonine [cytosol] | several | - | gp___ONE____ZERO____ZERO____SEVEN____FIVE____SEVEN____SIX____ONE____SEVEN__ | -
MNXR105965: Amino Acid-Polyamine-Organocation (APC) TCDB:2.A.3.8.15 | L-Citrulline [extracellular] + Glycine [cytosol] → L-Citrulline [cytosol] + Glycine [extracellular] | several | - | gp___ONE____ZERO____ZERO____SEVEN____FIVE____NINE____SIX____ONE____TWO__ | -
MNXR105513: Amino Acid-Polyamine-Organocation (APC) TCDB:2.A.3.8.1 | Glycine [extracellular] + L-Valine [cytosol] ⇌ Glycine [cytosol] + L-Valine [extracellular] | several | - | gp___ONE____ZERO____ZERO____SEVEN____SIX____EIGHT____SIX____SIX____SEVEN__ | -
MNXR105182: Transport of L-Valine into the intestinal cells by ATB0 transporter | Chloride [extracellular] + 2 Sodium [extracellular] + L-Valine [extracellular] → Chloride [cytosol] + 2 Sodium [cytosol] + L-Valine [cytosol] | several | - | gp___ONE____ZERO____ZERO____SEVEN____FIVE____ONE____ONE____NINE____FOUR__ | -
MNXR105185: Transport of L-Valine into the cell and efflux of L-Phenylalanine out of the cell by LAT2 on the basolateral surfaces of kidney and intestine and Amino Acid-Polyamine-Organocation (APC) TCDB:2.A.3.8.1 | L-Phenylalanine [cytosol] + L-Valine [extracellular] ⇌ L-Phenylalanine [extracellular] + L-Valine [cytosol] | several | - | gp___ONE____ZERO____ZERO____SEVEN____SIX____EIGHT____SIX____SIX____SEVEN__ | -
MNXR105190: L-valine transport via diffusion (extracellular to cytosol) | L-Valine [extracellular] ⇌ L-Valine [cytosol] | several | - | gp___ONE____ZERO____ZERO____SEVEN____FIVE____SEVEN____SIX____ONE____SEVEN__ or gp___ONE____ZERO____ZERO____SEVEN____SIX____SEVEN____SEVEN____THREE____ZERO__ | -
MNXR105525: Amino Acid-Polyamine-Organocation (APC) TCDB:2.A.3.8.1 | L-Alanine [extracellular] + L-Valine [cytosol] ⇌ L-Alanine [cytosol] + L-Valine [extracellular] | several | - | gp___ONE____ZERO____ZERO____SEVEN____SIX____EIGHT____SIX____SIX____SEVEN__ | -
MNXR163242: Valine Transport by B0At3 | Chloride [extracellular] + Sodium [extracellular] + L-Valine [extracellular] → Chloride [cytosol] + Sodium [cytosol] + L-Valine [cytosol] | several | - | gp___ONE____ZERO____ZERO____SEVEN____SIX____TWO____EIGHT____SEVEN____ONE__ or gp___ONE____ZERO____ZERO____SEVEN____SEVEN____TWO____TWO____FIVE____SEVEN__ | -
MNXR105536: Amino Acid-Polyamine-Organocation (APC) TCDB:2.A.3.8.1 | L-Glutamine [extracellular] + L-Valine [cytosol] ⇌ L-Glutamine [cytosol] + L-Valine [extracellular] | several | - | gp___ONE____ZERO____ZERO____SEVEN____SIX____EIGHT____SIX____SIX____SEVEN__ | -
MNXR105189: L-valine transport in via sodium symport | Sodium [extracellular] + L-Valine [extracellular] → Sodium [cytosol] + L-Valine [cytosol] | several | - | gp___ONE____ZERO____ZERO____SEVEN____FIVE____ONE____ONE____NINE____FOUR__ or (gp___ONE____ZERO____ZERO____SEVEN____SIX____TWO____TWO____EIGHT____EIGHT__ and gp___ONE____ZERO____ZERO____SEVEN____SEVEN____TWO____TWO____FIVE____SEVEN__) or (gp___ONE____ZERO____ZERO____SEVEN____SIX____TWO____TWO____EIGHT____EIGHT__ and gp___ONE____ZERO____ZERO____SEVEN____SEVEN____TWO____FIVE____FIVE____TWO__) | -
MNXR105547: Amino Acid-Polyamine-Organocation (APC) TCDB:2.A.3.8.1 | L-Serine [extracellular] + L-Valine [cytosol] ⇌ L-Serine [cytosol] + L-Valine [extracellular] | several | - | gp___ONE____ZERO____ZERO____SEVEN____SIX____EIGHT____SIX____SIX____SEVEN__ | -
MNXR105557: Amino Acid-Polyamine-Organocation (APC) TCDB:2.A.3.8.1 | L-Methionine [extracellular] + L-Valine [cytosol] ⇌ L-Methionine [cytosol] + L-Valine [extracellular] | several | - | gp___ONE____ZERO____ZERO____SEVEN____SIX____EIGHT____SIX____SIX____SEVEN__ | -
MNXR105567: Amino Acid-Polyamine-Organocation (APC) TCDB:2.A.3.8.1 | L-Tryptophan [extracellular] + L-Valine [cytosol] ⇌ L-Tryptophan [cytosol] + L-Valine [extracellular] | several | - | gp___ONE____ZERO____ZERO____SEVEN____SIX____EIGHT____SIX____SIX____SEVEN__ | -
MNXR105577: Amino Acid-Polyamine-Organocation (APC) TCDB:2.A.3.8.1 | L-Tyrosine [extracellular] + L-Valine [cytosol] ⇌ L-Tyrosine [cytosol] + L-Valine [extracellular] | several | - | gp___ONE____ZERO____ZERO____SEVEN____SIX____EIGHT____SIX____SIX____SEVEN__ | -
MNXR105584: Amino Acid-Polyamine-Organocation (APC) TCDB:2.A.3.8.1 | L-Cysteine [extracellular] + L-Valine [cytosol] ⇌ L-Cysteine [cytosol] + L-Valine [extracellular] | several | - | gp___ONE____ZERO____ZERO____SEVEN____SIX____EIGHT____SIX____SIX____SEVEN__ | -
MNXR105602: Amino Acid-Polyamine-Organocation (APC) TCDB:2.A.3.8.1 | L-Homoserine [cytosol] + L-Valine [extracellular] ⇌ L-Homoserine [extracellular] + L-Valine [cytosol] | several | - | gp___ONE____ZERO____ZERO____SEVEN____SIX____EIGHT____SIX____SIX____SEVEN__ | -
MNXR105603: Amino Acid-Polyamine-Organocation (APC) TCDB:2.A.3.8.1 | L-Isoleucine [cytosol] + L-Valine [extracellular] ⇌ L-Isoleucine [extracellular] + L-Valine [cytosol] | several | - | gp___ONE____ZERO____ZERO____SEVEN____SIX____EIGHT____SIX____SIX____SEVEN__ | -
MNXR105625: Y+LAT2 Utilized transport | Glycine [extracellular] + Sodium [extracellular] + L-Valine [cytosol] → Glycine [cytosol] + Sodium [cytosol] + L-Valine [extracellular] | several | - | gp___ONE____ZERO____ZERO____SEVEN____SIX____ZERO____FOUR____ZERO____THREE__ | -
MNXR105769: Y+LAT2 Utilized transport | Glycine [cytosol] + Sodium [extracellular] + L-Valine [extracellular] → Sodium [cytosol] + Glycine [extracellular] + L-Valine [cytosol] | several | - | gp___ONE____ZERO____ZERO____SEVEN____SIX____ZERO____FOUR____ZERO____THREE__ | -
MNXR105636: Y+LAT2 Utilized transport | L-Alanine [extracellular] + Sodium [extracellular] + L-Valine [cytosol] → L-Alanine [cytosol] + Sodium [cytosol] + L-Valine [extracellular] | several | - | gp___ONE____ZERO____ZERO____SEVEN____SIX____ZERO____FOUR____ZERO____THREE__ | -
MNXR105770: Y+LAT2 Utilized transport | L-Valine [extracellular] + L-Alanine [cytosol] + Sodium [extracellular] → Sodium [cytosol] + L-Alanine [extracellular] + L-Valine [cytosol] | several | - | gp___ONE____ZERO____ZERO____SEVEN____SIX____ZERO____FOUR____ZERO____THREE__ | -
MNXR105646: Y+LAT2 Utilized transport | L-Glutamine [extracellular] + Sodium [extracellular] + L-Valine [cytosol] → L-Glutamine [cytosol] + Sodium [cytosol] + L-Valine [extracellular] | several | - | gp___ONE____ZERO____ZERO____SEVEN____SIX____ZERO____FOUR____ZERO____THREE__ | -
MNXR105771: Y+LAT2 Utilized transport | Sodium [extracellular] + L-Glutamine [cytosol] + L-Valine [extracellular] → L-Glutamine [extracellular] + Sodium [cytosol] + L-Valine [cytosol] | several | - | gp___ONE____ZERO____ZERO____SEVEN____SIX____ZERO____FOUR____ZERO____THREE__ | -
MNXR105656: Y+LAT2 Utilized transport | Sodium [extracellular] + L-Serine [extracellular] + L-Valine [cytosol] → Sodium [cytosol] + L-Serine [cytosol] + L-Valine [extracellular] | several | - | gp___ONE____ZERO____ZERO____SEVEN____SIX____ZERO____FOUR____ZERO____THREE__ | -
MNXR105772: Y+LAT2 Utilized transport | Sodium [extracellular] + L-Serine [cytosol] + L-Valine [extracellular] → Sodium [cytosol] + L-Serine [extracellular] + L-Valine [cytosol] | several | - | gp___ONE____ZERO____ZERO____SEVEN____SIX____ZERO____FOUR____ZERO____THREE__ | -
MNXR105670: Y+LAT2 Utilized transport | Sodium [extracellular] + L-Methionine [extracellular] + L-Valine [cytosol] → L-Methionine [cytosol] + Sodium [cytosol] + L-Valine [extracellular] | several | - | gp___ONE____ZERO____ZERO____SEVEN____SIX____ZERO____FOUR____ZERO____THREE__ | -
MNXR105773: Y+LAT2 Utilized transport | Sodium [extracellular] + L-Methionine [cytosol] + L-Valine [extracellular] → Sodium [cytosol] + L-Methionine [extracellular] + L-Valine [cytosol] | several | - | gp___ONE____ZERO____ZERO____SEVEN____SIX____ZERO____FOUR____ZERO____THREE__ | -
MNXR105685: Y+LAT2 Utilized transport | Sodium [extracellular] + L-Tryptophan [extracellular] + L-Valine [cytosol] → L-Tryptophan [cytosol] + Sodium [cytosol] + L-Valine [extracellular] | several | - | gp___ONE____ZERO____ZERO____SEVEN____SIX____ZERO____FOUR____ZERO____THREE__ | -
MNXR105774: Y+LAT2 Utilized transport | Sodium [extracellular] + L-Tryptophan [cytosol] + L-Valine [extracellular] → Sodium [cytosol] + L-Tryptophan [extracellular] + L-Valine [cytosol] | several | - | gp___ONE____ZERO____ZERO____SEVEN____SIX____ZERO____FOUR____ZERO____THREE__ | -